One subsystem of GCA_000026225.1 (dienerlab/2026_strain_course), a genome-scale metabolic model of an organism or community that the file does not name: 4 reactions and 8 genes.

1. glycolaldehyde:NAD+ oxidoreductase, EC 1.2.1.21
   H2O + NAD + Glycolaldehyde <=> 2 H+ + NADH + Glycolate  (cytosol)
   Genes: CU928158_2_1428 or CU928158_2_1459 or CU928158_2_1518 or CU928158_2_2914 or CU928158_2_3404 or CU928158_2_382

2. ATP:L-fuculose 1-phosphotransferase, EC 2.7.1.51
   ATP + L-Fuculose => H+ + ADP + L-Fuculose1-phosphate  (cytosol)
   Genes: CU928158_2_3653

3. L-Fuculose-1-phosphate lactaldehyde-lyase, EC 4.1.2.17
   L-Fuculose1-phosphate <=> Glycerone-phosphate + L-Lactaldehyde  (cytosol)
   Genes: CU928158_2_2669

4. (S)-lactaldehyde:NAD+ oxidoreductase, EC 1.2.1.21
   H2O + NAD + L-Lactaldehyde => 2 H+ + NADH + L-Lactate  (cytosol)
   Genes: CU928158_2_1428 or CU928158_2_1459 or CU928158_2_1518 or CU928158_2_2914 or CU928158_2_3404 or CU928158_2_382

Genes: CU928158_2_1428, CU928158_2_1459, CU928158_2_1518, CU928158_2_2914, CU928158_2_3404, CU928158_2_382, CU928158_2_2669, CU928158_2_3653

Subsystem: D-arabinose degradation I